# beta-Lactam resistance - Lactococcus lactis subsp. cremoris SK11
KEGG pathway llc01501
Organism: Lactococcus lactis subsp. cremoris SK11 (Prokaryotes > Bacteria > Bacilli > Lactococcus)
The steps and any description are KEGG's general ones. This genome's genes are matched to them by orthology.
Class: Human Diseases > Drug resistance: antimicrobial

The beta-lactam antibiotics are the most widely used group of antibiotics, which exert their effect by interfering with the structural crosslinking of peptidoglycans in bacterial cell walls. Over the past decades, a rapid increase in the number of beta-lactam-resistant clinical isolates is observed. Bacterial resistance to beta-lactam antibiotics can be achieved by any of the following strategies: producing inactivating enzymes called beta-lactamases, altering the beta-lactam targets of penicillin-binding proteins (PBPs), reducing transport of beta-lactams into the periplasmic space via changes in porins, and using the mechanisms for exclusion of beta-lactams by way of efflux pumps. Resistance may result from intrinsic properties of organisms, through gene mutations, and through plasmid- and transposon-specified genes.

Interactions and regulation (reference wiring, genes placed by orthology)
Key: -> activation, -| inhibition, => induced expression, =| repressed expression, --- binding, -+- dissociation, ..> indirect effect, -/- lost interaction, ... state change.
LACR_0015 [ampC] -| beta-Lactam antibiotics
beta-Lactam antibiotics -| LACR_0542 [mrcA]; LACR_0432 [pbp1b]; LACR_2410 [pbp2A]; LACR_0385 [pbp2B]; LACR_0937 [pbp2X]
beta-Lactam antibiotics -> LACR_0389 [oppA] group (LACR_0389 [oppA], LACR_0390 [oppA], LACR_0536 [oppA], LACR_0391 [oppB], LACR_0392 [oppC], LACR_0393 [oppD], LACR_0394 [oppF]) (indirect effect)
LACR_0389 [oppA] group -> LACR_0523 [nagZ] (indirect effect)

Genes
LACR_0523: Beta-glucosidase-related glycosidase [K01207; EC 3.2.1.52]
LACR_0015: Beta-lactamase class A [K01467; EC 3.5.2.6]
LACR_0389: ABC-type oligopeptide transport system, periplasmic component [K15580]
LACR_0390: ABC-type oligopeptide transport system, periplasmic component [K15580]
LACR_0536: ABC-type oligopeptide transport system, periplasmic component [K15580]
LACR_0391: ABC-type dipeptide/oligopeptide/nickel transport system, permease component [K15581]
LACR_0392: ABC-type dipeptide/oligopeptide/nickel transport system, permease component [K15582]
LACR_0393: ABC-type dipeptide/oligopeptide/nickel transport system, ATPase component [K15583]
LACR_0394: ABC-type oligopeptide transport system, ATPase component [K10823]
LACR_0066: Transcriptional regulator [K18136]
LACR_0542: Membrane carboxypeptidase (penicillin-binding protein) [K05366; EC 2.4.99.28, 3.4.16.4]
LACR_0432: Membrane carboxypeptidase (penicillin-binding protein) [K03693]
LACR_2410: Membrane carboxypeptidase (penicillin-binding protein) [K12555; EC 2.4.99.28, 3.4.16.4]
LACR_0385: cell elongation-specific peptidoglycan D,D-transpeptidase [K00687]
LACR_0937: Cell division protein FtsI/penicillin-binding protein 2 [K12556]
